Metabolic pathways - Geobacter sulfurreducens KN400 (part 2 of 6)
KEGG pathway gsk01100
Organism: Geobacter sulfurreducens KN400 (Prokaryotes > Bacteria > Thermodesulfobacteriota > Geobacter)
Projected from a reference pathway through KEGG orthologs, so not all of it need apply to this organism.

UDP-MurNAc biosynthesis, Fru-6P => UDP-MurNAc (module M00995, complete in this genome):
6) UDP-N-acetyl-3-(1-carboxyvinyl)-D-glucosamine <=> UDP-N-acetylmuramate. UDP-N-acetylmuramate + NAD+ <=> UDP-N-acetyl-3-(1-carboxyvinyl)-D-glucosamine + NADH + H+ (R03191, EC 1.3.1.98). Catalysed by UDP-N-acetylmuramate dehydrogenase: murB (KN400_3006). Alternatively: UDP-N-acetylmuramate + NADP+ <=> UDP-N-acetyl-3-(1-carboxyvinyl)-D-glucosamine + NADPH + H+ (R03192, EC 1.3.1.98). Catalysed by UDP-N-acetylmuramate dehydrogenase: murB.

Tryptophan biosynthesis, chorismate => tryptophan (module M00023, complete in this genome):
1) Chorismate <=> Anthranilate. Chorismate + Ammonia <=> Anthranilate + Pyruvate + H2O (R00985, EC 4.1.3.27). Catalysed by anthranilate synthase component I: trpE (KN400_2325); anthranilate synthase component II: trpG (KN400_2324). Alternatively: Chorismate + L-Glutamine <=> Anthranilate + Pyruvate + L-Glutamate (R00986, EC 4.1.3.27). Catalysed by anthranilate synthase component I: trpE; anthranilate synthase component II: trpG.
2) Anthranilate <=> N-(5-Phospho-D-ribosyl)anthranilate. N-(5-Phospho-D-ribosyl)anthranilate + Diphosphate <=> Anthranilate + 5-Phospho-alpha-D-ribose 1-diphosphate (R01073, EC 2.4.2.18). Catalysed by anthranilate phosphoribosyltransferase: trpD (KN400_2323).
3) N-(5-Phospho-D-ribosyl)anthranilate <=> 1-(2-Carboxyphenylamino)-1-deoxy-D-ribulose 5-phosphate (R03509, EC 5.3.1.24). Catalysed by phosphoribosylanthranilate isomerase: trpF (KN400_2320).
4) 1-(2-Carboxyphenylamino)-1-deoxy-D-ribulose 5-phosphate <=> Indoleglycerol phosphate. 1-(2-Carboxyphenylamino)-1-deoxy-D-ribulose 5-phosphate <=> Indoleglycerol phosphate + CO2 + H2O (R03508, EC 4.1.1.48). Catalysed by indole-3-glycerol phosphate synthase: trpC (KN400_2322).
5) Indoleglycerol phosphate <=> L-Tryptophan. L-Serine + Indoleglycerol phosphate <=> L-Tryptophan + D-Glyceraldehyde 3-phosphate + H2O (R02722, EC 4.2.1.20). Catalysed by tryptophan synthase alpha chain: trpA (KN400_2313); tryptophan synthase beta chain: trpB1 (KN400_2317); tryptophan synthase beta chain: trpB2 (KN400_2321).

Menaquinone biosynthesis, futalosine pathway (module M00930, complete in this genome):
1) Chorismate <=> 3-[(1-Carboxyvinyl)oxy]benzoate. Chorismate <=> 3-[(1-Carboxyvinyl)oxy]benzoate + H2O (R10666, EC 4.2.1.151). Catalysed by chorismate dehydratase: mqnA (KN400_2039).
2) 3-[(1-Carboxyvinyl)oxy]benzoate <=> 6-Amino-6-deoxyfutalosine. S-Adenosyl-L-methionine + 3-[(1-Carboxyvinyl)oxy]benzoate + H2O <=> 6-Amino-6-deoxyfutalosine + L-Methionine + HCO3- (R10667, EC 2.5.1.120). Catalysed by aminodeoxyfutalosine synthase: mqnC-2 (KN400_0416).
3) 6-Amino-6-deoxyfutalosine <=> Futalosine. 6-Amino-6-deoxyfutalosine + H2O <=> Futalosine + Ammonia (R10695, EC 3.5.4.40). Catalysed by aminodeoxyfutalosine deaminase: KN400_1733.
4) Futalosine <=> Dehypoxanthine futalosine. Futalosine + H2O <=> Dehypoxanthine futalosine + Hypoxanthine (R08587, EC 3.2.2.26). Catalysed by futalosine hydrolase: mqnB (KN400_0426).
5) Dehypoxanthine futalosine <=> Cyclic dehypoxanthine futalosine. Dehypoxanthine futalosine + S-Adenosyl-L-methionine <=> Cyclic dehypoxanthine futalosine + 5'-Deoxyadenosine + L-Methionine (R08588, EC 1.21.98.1). Catalysed by cyclic dehypoxanthinyl futalosine synthase: mqnC-1 (KN400_0417).
6) Cyclic dehypoxanthine futalosine <=> 1,4-Dihydroxy-6-naphthoate. Cyclic dehypoxanthine futalosine <=> 1,4-Dihydroxy-6-naphthoate + Glycerone (R08589, EC 4.1.99.29). Catalysed by 5,8-dihydroxy-2-naphthoate synthase: mqnD (KN400_0427).

Ornithine biosynthesis, glutamate => ornithine (module M00028, complete in this genome):
1) L-Glutamate <=> N-Acetyl-L-glutamate. Acetyl-CoA + L-Glutamate <=> CoA + N-Acetyl-L-glutamate (R00259, EC 2.3.1.1). Catalysed by amino-acid N-acetyltransferase: argA (KN400_2082); glutamate N-acetyltransferase / amino-acid N-acetyltransferase: argJ (KN400_2071).
2) N-Acetyl-L-glutamate <=> N-Acetyl-L-glutamate 5-phosphate. ATP + N-Acetyl-L-glutamate <=> ADP + N-Acetyl-L-glutamate 5-phosphate (R02649, EC 2.7.2.8). Catalysed by acetylglutamate kinase: argB (KN400_0126).
3) N-Acetyl-L-glutamate 5-phosphate <=> N-Acetyl-L-glutamate 5-semialdehyde. N-Acetyl-L-glutamate 5-semialdehyde + Orthophosphate + NADP+ <=> N-Acetyl-L-glutamate 5-phosphate + NADPH + H+ (R03443, EC 1.2.1.38). Catalysed by N-acetyl-gamma-glutamyl-phosphate reductase: argC (KN400_2817).
4) N-Acetyl-L-glutamate 5-semialdehyde <=> N-Acetylornithine. N-Acetylornithine + 2-Oxoglutarate <=> N-Acetyl-L-glutamate 5-semialdehyde + L-Glutamate (R02283, EC 2.6.1.11). Catalysed by acetylornithine/N-succinyldiaminopimelate aminotransferase: argD (KN400_0127).
5) N-Acetylornithine <=> L-Ornithine. N-Acetylornithine + L-Glutamate <=> L-Ornithine + N-Acetyl-L-glutamate (R02282, EC 2.3.1.35). Catalysed by glutamate N-acetyltransferase / amino-acid N-acetyltransferase: argJ.

Guanine ribonucleotide biosynthesis, IMP => GDP,GTP (module M00050, complete in this genome):
1) IMP <=> Xanthosine 5'-phosphate. IMP + NAD+ + H2O <=> Xanthosine 5'-phosphate + NADH + H+ (R01130, EC 1.1.1.205). Catalysed by IMP dehydrogenase: guaB (KN400_2142).
2) Xanthosine 5'-phosphate <=> GMP. ATP + Xanthosine 5'-phosphate + Ammonia <=> AMP + Diphosphate + GMP (R01230, EC 6.3.5.2). Catalysed by GMP synthase (glutamine-hydrolysing): guaA (KN400_2141). Alternatively: ATP + Xanthosine 5'-phosphate + L-Glutamine + H2O <=> AMP + Diphosphate + GMP + L-Glutamate (R01231, EC 6.3.5.2). Catalysed by GMP synthase (glutamine-hydrolysing): guaA.
3) GMP <=> GDP. ATP + GMP <=> ADP + GDP (R00332, EC 2.7.4.8). Catalysed by guanylate kinase: gmk (KN400_2184).
4) GDP <=> GTP. ATP + GDP <=> ADP + GTP (R00330, EC 2.7.4.6). Catalysed by nucleoside-diphosphate kinase: ndk (KN400_1086).

Pyrimidine ribonucleotide biosynthesis, UMP => UDP/UTP,CDP/CTP (module M00052, complete in this genome):
1) UMP <=> UDP. ATP + UMP <=> ADP + UDP (R00158, EC 2.7.4.22). Catalysed by uridylate kinase: pyrH (KN400_1945).
2) UDP <=> UTP. ATP + UDP <=> ADP + UTP (R00156, EC 2.7.4.6). Catalysed by nucleoside-diphosphate kinase: ndk.
3) UTP <=> CTP. ATP + UTP + Ammonia <=> ADP + Orthophosphate + CTP (R00571, EC 6.3.4.2). Catalysed by CTP synthase: pyrG (KN400_1921). Alternatively: ATP + UTP + L-Glutamine + H2O <=> ADP + Orthophosphate + CTP + L-Glutamate (R00573, EC 6.3.4.2). Catalysed by CTP synthase: pyrG.
4) CTP <=> CDP. ATP + CDP <=> ADP + CTP (R00570, EC 2.7.4.6). Catalysed by nucleoside-diphosphate kinase: ndk.

NAD biosynthesis, aspartate => quinolinate => NAD (module M00115, complete in this genome):
1) L-Aspartate <=> Iminoaspartate. L-Aspartate + Oxygen <=> Iminoaspartate + Hydrogen peroxide (R00481, EC 1.4.3.16). Catalysed by L-aspartate oxidase: nadB (KN400_1849).
2) Iminoaspartate <=> Quinolinate. Quinolinate + 2 H2O + Orthophosphate <=> Iminoaspartate + Glycerone phosphate (R04292, EC 2.5.1.72). Catalysed by quinolinate synthase: nadA (KN400_0022).
3) Quinolinate <=> Nicotinate D-ribonucleotide. Nicotinate D-ribonucleotide + Diphosphate + CO2 <=> Quinolinate + 5-Phospho-alpha-D-ribose 1-diphosphate (R03348, EC 2.4.2.19). Catalysed by nicotinate-nucleotide pyrophosphorylase (carboxylating): nadC (KN400_1962).
4) Nicotinate D-ribonucleotide <=> Deamino-NAD+. ATP + Nicotinate D-ribonucleotide <=> Diphosphate + Deamino-NAD+ (R03005, EC 2.7.7.18). Catalysed by nicotinate-nucleotide adenylyltransferase: nadD (KN400_3147).
5) Deamino-NAD+ <=> NAD+. ATP + Deamino-NAD+ + Ammonia <=> AMP + Diphosphate + NAD+ (R00189, EC 6.3.1.5). Catalysed by NAD+ synthase: nadE (KN400_0628).

Pentose phosphate pathway, non-oxidative phase, fructose-6P => ribose-5P (module M00007, complete in this genome):
1) D-Fructose 6-phosphate + D-Glyceraldehyde 3-phosphate <=> D-Erythrose 4-phosphate + D-Xylulose 5-phosphate (R01067, EC 2.2.1.1). Catalysed by transketolase: tklB (KN400_2861), tklA (KN400_2862), tkt (KN400_3367).
2) D-Erythrose 4-phosphate + D-Fructose 6-phosphate <=> Sedoheptulose 7-phosphate + D-Glyceraldehyde 3-phosphate. Sedoheptulose 7-phosphate + D-Glyceraldehyde 3-phosphate <=> D-Erythrose 4-phosphate + D-Fructose 6-phosphate (R08575, EC 2.2.1.2). Catalysed by transaldolase: KN400_2919.
3) Sedoheptulose 7-phosphate + D-Glyceraldehyde 3-phosphate <=> D-Ribose 5-phosphate + D-Xylulose 5-phosphate (R01641, EC 2.2.1.1). Catalysed by transketolase: tklB, tklA, tkt.
4) D-Xylulose 5-phosphate <=> D-Ribulose 5-phosphate. D-Ribulose 5-phosphate <=> D-Xylulose 5-phosphate (R01529, EC 5.1.3.1). Catalysed by ribulose-phosphate 3-epimerase: rpe (KN400_3318).
5) D-Ribulose 5-phosphate <=> D-Ribose 5-phosphate. D-Ribose 5-phosphate <=> D-Ribulose 5-phosphate (R01056, EC 5.3.1.6). Catalysed by ribose 5-phosphate isomerase B: rpiB (KN400_1628).

Coenzyme A biosynthesis, pantothenate => CoA (module M00120, complete in this genome):
1) Pantothenate <=> D-4'-Phosphopantothenate. ATP + Pantothenate <=> ADP + D-4'-Phosphopantothenate (R03018, EC 2.7.1.33). Catalysed by type III pantothenate kinase: coaX (KN400_1960).
2) D-4'-Phosphopantothenate <=> (R)-4'-Phosphopantothenoyl-L-cysteine. CTP + D-4'-Phosphopantothenate + L-Cysteine <=> CMP + Diphosphate + (R)-4'-Phosphopantothenoyl-L-cysteine (R04231, EC 6.3.2.5). Catalysed by phosphopantothenoylcysteine decarboxylase / phosphopantothenate---cysteine ligase: coaBC (KN400_1100).
3) (R)-4'-Phosphopantothenoyl-L-cysteine <=> Pantetheine 4'-phosphate. (R)-4'-Phosphopantothenoyl-L-cysteine <=> Pantetheine 4'-phosphate + CO2 (R03269, EC 4.1.1.36). Catalysed by phosphopantothenoylcysteine decarboxylase / phosphopantothenate---cysteine ligase: coaBC.
4) Pantetheine 4'-phosphate <=> Dephospho-CoA. ATP + Pantetheine 4'-phosphate <=> Diphosphate + Dephospho-CoA (R03035, EC 2.7.7.3). Catalysed by pantetheine-phosphate adenylyltransferase: coaD (KN400_1217).
5) Dephospho-CoA <=> CoA. ATP + Dephospho-CoA <=> ADP + CoA (R00130, EC 2.7.1.24). Catalysed by dephospho-CoA kinase: KN400_0502.

Molybdenum cofactor biosynthesis, GTP => molybdenum cofactor (module M00880, complete in this genome):
1) GTP <=> (8S)-3',8-Cyclo-7,8-dihydroguanosine 5'-triphosphate. GTP + S-Adenosyl-L-methionine + Reduced acceptor <=> (8S)-3',8-Cyclo-7,8-dihydroguanosine 5'-triphosphate + 5'-Deoxyadenosine + L-Methionine + Acceptor (R09394, EC 4.1.99.22). Catalysed by GTP 3',8-cyclase: moaA (KN400_3085).
2) (8S)-3',8-Cyclo-7,8-dihydroguanosine 5'-triphosphate <=> Precursor Z. (8S)-3',8-Cyclo-7,8-dihydroguanosine 5'-triphosphate + H2O <=> Precursor Z + Diphosphate (R11372, EC 4.6.1.17). Catalysed by cyclic pyranopterin monophosphate synthase: moaC (KN400_2650).
3) Precursor Z <=> Molybdopterin. Precursor Z + 2 Thiocarboxy-[sulfur-carrier protein] <=> Molybdopterin + 2 Sulfur-carrier protein (R09395, EC 2.8.1.12). Catalysed by molybdopterin synthase catalytic subunit: moaE (KN400_2645).
4) Molybdopterin <=> Adenylated molybdopterin. ATP + Molybdopterin <=> Diphosphate + Adenylated molybdopterin (R09726, EC 2.7.7.75). Catalysed by molybdopterin adenylyltransferase: moaB (KN400_2651).
5) Adenylated molybdopterin <=> Molybdoenzyme molybdenum cofactor. Adenylated molybdopterin + Molybdate <=> Molybdoenzyme molybdenum cofactor + AMP + H2O (R09735, EC 2.10.1.1). Catalysed by molybdopterin molybdotransferase: moeA (KN400_2649).

Adenine ribonucleotide biosynthesis, IMP => ADP,ATP (module M00049, complete in this genome):
1) IMP <=> N6-(1,2-Dicarboxyethyl)-AMP. GTP + IMP + L-Aspartate <=> GDP + Orthophosphate + N6-(1,2-Dicarboxyethyl)-AMP (R01135, EC 6.3.4.4). Catalysed by adenylosuccinate synthase: purA (KN400_3250).
2) N6-(1,2-Dicarboxyethyl)-AMP <=> AMP. N6-(1,2-Dicarboxyethyl)-AMP <=> Fumarate + AMP (R01083, EC 4.3.2.2). Catalysed by adenylosuccinate lyase: purB (KN400_1655).
3) AMP <=> ADP. ATP + AMP <=> 2 ADP (R00127, EC 2.7.4.3). Catalysed by adenylate kinase: adk (KN400_2778).
4) ADP <=> ATP. ATP + NDP <=> ADP + Nucleoside triphosphate (R00331, EC 2.7.4.6). Catalysed by nucleoside-diphosphate kinase: ndk.

CMP-KDO biosynthesis, ribulose-5P => CMP-KDO (module M00063, complete in this genome):
1) D-Ribulose 5-phosphate <=> D-Arabinose 5-phosphate. D-Arabinose 5-phosphate <=> D-Ribulose 5-phosphate (R01530, EC 5.3.1.13). Catalysed by arabinose-5-phosphate isomerase: kdsD (KN400_1919).
2) D-Arabinose 5-phosphate <=> 3-Deoxy-D-manno-octulosonate 8-phosphate. 3-Deoxy-D-manno-octulosonate 8-phosphate + Orthophosphate <=> Phosphoenolpyruvate + D-Arabinose 5-phosphate + H2O (R03254, EC 2.5.1.55). Catalysed by 2-dehydro-3-deoxyphosphooctonate aldolase (KDO 8-P synthase): kdsA (KN400_1920).
3) 3-Deoxy-D-manno-octulosonate 8-phosphate <=> 3-Deoxy-D-manno-octulosonate. 3-Deoxy-D-manno-octulosonate 8-phosphate + H2O <=> 3-Deoxy-D-manno-octulosonate + Orthophosphate (R03350, EC 3.1.3.45). Catalysed by 3-deoxy-D-manno-octulosonate 8-phosphate phosphatase (KDO 8-P phosphatase): kdsC (KN400_1918).
4) 3-Deoxy-D-manno-octulosonate <=> CMP-3-deoxy-D-manno-octulosonate. CTP + 3-Deoxy-D-manno-octulosonate <=> Diphosphate + CMP-3-deoxy-D-manno-octulosonate (R03351, EC 2.7.7.38). Catalysed by 3-deoxy-manno-octulosonate cytidylyltransferase (CMP-KDO synthetase): kdsB (KN400_1922).

Glycine cleavage system (module M00621, complete in this genome):
1) Glycine + Lipoylprotein <=> [Protein]-S8-aminomethyldihydrolipoyllysine + CO2 (R03425, EC 1.4.4.2). Catalysed by glycine cleavage system P protein (glycine dehydrogenase) subunit 1: gcvP1 (KN400_0345); glycine cleavage system P protein (glycine dehydrogenase) subunit 2: gcvP2 (KN400_0346).
2) [Protein]-S8-aminomethyldihydrolipoyllysine + Tetrahydrofolate <=> Dihydrolipoylprotein + 5,10-Methylenetetrahydrofolate + Ammonia (R04125, EC 2.1.2.10). Catalysed by glycine cleavage system T protein (aminomethyltransferase): gcvT (KN400_0343).
3) Dihydrolipoylprotein <=> Lipoylprotein. Dihydrolipoylprotein + NAD+ <=> Lipoylprotein + NADH + H+ (R03815, EC 1.8.1.4). Catalysed by dihydrolipoyl dehydrogenase: lpdA-1, lpdA-2.
4) From the substrate of step 2: Glycine + Tetrahydrofolate <=> Ammonia + 5,10-Methylenetetrahydrofolate. Glycine + Tetrahydrofolate + NAD+ <=> 5,10-Methylenetetrahydrofolate + Ammonia + CO2 + NADH + H+ (R01221, EC 1.4.1.27). Catalysed by glycine cleavage system P protein (glycine dehydrogenase) subunit 1: gcvP1; glycine cleavage system P protein (glycine dehydrogenase) subunit 2: gcvP2; dihydrolipoyl dehydrogenase: lpdA-1, lpdA-2; glycine cleavage system T protein (aminomethyltransferase): gcvT; glycine cleavage system H protein: gcvH (KN400_0344), larG (KN400_2040).

Leucine biosynthesis, 2-oxoisovalerate => 2-oxoisocaproate (module M00432, complete in this genome):
1) 3-Methyl-2-oxobutanoic acid + Acetyl-CoA <=> alpha-Isopropylmalate. alpha-Isopropylmalate + CoA <=> Acetyl-CoA + 3-Methyl-2-oxobutanoic acid + H2O (R01213, EC 2.3.3.13). Catalysed by 2-isopropylmalate synthase: cimA (KN400_1821), leuA (KN400_1932).
2) alpha-Isopropylmalate => (2R,3S)-3-Isopropylmalate. alpha-Isopropylmalate <=> 2-Isopropylmaleate + H2O (R03968, EC 4.2.1.33). Catalysed by 3-isopropylmalate/(R)-2-methylmalate dehydratase large subunit: leuC (KN400_1929); 3-isopropylmalate/(R)-2-methylmalate dehydratase small subunit: leuD (KN400_1928). Then: (2R,3S)-3-Isopropylmalate <=> 2-Isopropylmaleate + H2O (R04001, EC 4.2.1.33). Catalysed by 3-isopropylmalate/(R)-2-methylmalate dehydratase large subunit: leuC; 3-isopropylmalate/(R)-2-methylmalate dehydratase small subunit: leuD.
3) (2R,3S)-3-Isopropylmalate <=> 4-Methyl-2-oxopentanoate. (2R,3S)-3-Isopropylmalate + NAD+ <=> (2S)-2-Isopropyl-3-oxosuccinate + NADH + H+ (R04426, EC 1.1.1.85). Catalysed by 3-isopropylmalate dehydrogenase: leuB (KN400_2822). Then: 4-Methyl-2-oxopentanoate + CO2 <=> (2S)-2-Isopropyl-3-oxosuccinate (R01652). Non-enzymatic.

Fatty acid biosynthesis, initiation (module M00082, complete in this genome):
1) Acetyl-CoA <=> Malonyl-CoA. ATP + Acetyl-CoA + HCO3- <=> ADP + Orthophosphate + Malonyl-CoA (R00742, EC 6.4.1.2). Catalysed by acetyl-CoA carboxylase, biotin carboxylase subunit: accC (KN400_2041); acetyl-CoA carboxylase carboxyl transferase subunit alpha: accA (KN400_1431); acetyl-CoA carboxylase carboxyl transferase subunit beta: accD (KN400_2312); acetyl-CoA carboxylase biotin carboxyl carrier protein: accB (KN400_2042).
2) Malonyl-CoA <=> Malonyl-[acyl-carrier protein]. Malonyl-CoA + Acyl-carrier protein <=> CoA + Malonyl-[acyl-carrier protein] (R01626, EC 2.3.1.39). Catalysed by [acyl-carrier-protein] S-malonyltransferase: fabD-2 (KN400_1624).
3) From the substrate of step 1: Acetyl-CoA <=> Acetyl-[acyl-carrier protein]. Reaction R01624. No gene is listed for this step.
4) Acetyl-[acyl-carrier protein] + Malonyl-[acyl-carrier protein] <=> Acetoacetyl-[acp]. Reaction R04355 (KN400_3107, KN400_3117, fabF-1, fabF-2), as in step 1 of module M00083.
Alternative to steps 3-4: Acetyl-CoA + Malonyl-[acyl-carrier protein] <=> Acetoacetyl-[acp]. Acetyl-CoA + Malonyl-[acyl-carrier protein] <=> Acetoacetyl-[acp] + CoA + CO2 (R10707, EC 2.3.1.180). Catalysed by 3-oxoacyl-[acyl-carrier-protein] synthase III: fabH-1 (KN400_0260), fabH-2 (KN400_1623).

Pyruvate oxidation, pyruvate => acetyl-CoA (module M00307, complete in this genome):
1) Pyruvate + Thiamin diphosphate => 2-(alpha-Hydroxyethyl)thiamine diphosphate. Pyruvate + Thiamin diphosphate <=> 2-(alpha-Hydroxyethyl)thiamine diphosphate + CO2 (R00014, EC 1.2.4.1, 2.2.1.6). Catalysed by pyruvate dehydrogenase E1 component subunit alpha: pdhA (KN400_2391), bkdA (KN400_2595); pyruvate dehydrogenase E1 component subunit beta: pdhB (KN400_2385), bkdB (KN400_2596); acetolactate synthase I/II/III large subunit: ilvB; acetolactate synthase I/III small subunit: ilvN.
2) 2-(alpha-Hydroxyethyl)thiamine diphosphate + Enzyme N6-(lipoyl)lysine <=> [Dihydrolipoyllysine-residue acetyltransferase] S-acetyldihydrolipoyllysine + Thiamin diphosphate (R03270, EC 1.2.4.1). Catalysed by pyruvate dehydrogenase E1 component subunit alpha: pdhA, bkdA; pyruvate dehydrogenase E1 component subunit beta: pdhB, bkdB.
3) [Dihydrolipoyllysine-residue acetyltransferase] S-acetyldihydrolipoyllysine => Acetyl-CoA + Enzyme N6-(dihydrolipoyl)lysine. Acetyl-CoA + Enzyme N6-(dihydrolipoyl)lysine <=> CoA + [Dihydrolipoyllysine-residue acetyltransferase] S-acetyldihydrolipoyllysine (R02569, EC 2.3.1.12). Catalysed by pyruvate dehydrogenase E2 component (dihydrolipoyllysine-residue acetyltransferase): aceF (KN400_2384), bkdF (KN400_2597).
Alternative to steps 1-3: Pyruvate <=> Acetyl-CoA. Pyruvate + CoA + NAD+ <=> Acetyl-CoA + CO2 + NADH + H+ (R00209, EC 1.2.1.104). Catalysed by pyruvate dehydrogenase E1 component subunit alpha: pdhA, bkdA; pyruvate dehydrogenase E1 component subunit beta: pdhB, bkdB; dihydrolipoyl dehydrogenase: lpdA-1, lpdA-2; pyruvate dehydrogenase E2 component (dihydrolipoyllysine-residue acetyltransferase): aceF, bkdF. Alternatively: 2 Reduced ferredoxin + Acetyl-CoA + CO2 + 2 H+ <=> 2 Oxidized ferredoxin + Pyruvate + CoA (R01196, EC 1.2.7.1, 1.2.7.11). Catalysed by 2-oxoglutarate/2-oxoacid ferredoxin oxidoreductase subunit alpha: korA, vorA; 2-oxoglutarate/2-oxoacid ferredoxin oxidoreductase subunit beta: korB, vorB; pyruvate-ferredoxin/flavodoxin oxidoreductase: por (KN400_0073). Alternatively: Pyruvate + CoA + Oxidized flavodoxin <=> Acetyl-CoA + CO2 + Reduced flavodoxin (R10866, EC 1.2.8.1). Catalysed by pyruvate-ferredoxin/flavodoxin oxidoreductase: por.
4) Enzyme N6-(dihydrolipoyl)lysine <=> Enzyme N6-(lipoyl)lysine. Reaction R07618 (lpdA-1, lpdA-2), as in step 6 of module M00009.

dTDP-L-Rha biosynthesis, Glc-1P => dTDP-L-Rha (module M00793, complete in this genome):
1) D-Glucose 1-phosphate <=> dTDP-glucose. dTTP + D-Glucose 1-phosphate <=> Diphosphate + dTDP-glucose (R02328, EC 2.7.7.24). Catalysed by glucose-1-phosphate thymidylyltransferase: rmlA (KN400_2105).
2) dTDP-glucose <=> dTDP-4-oxo-6-deoxy-D-glucose. dTDP-glucose <=> dTDP-4-oxo-6-deoxy-D-glucose + H2O (R06513, EC 4.2.1.46). Catalysed by dTDP-glucose 4,6-dehydratase: rmlB (KN400_2309).
3) dTDP-4-oxo-6-deoxy-D-glucose <=> dTDP-4-dehydro-beta-L-rhamnose (R06514, EC 5.1.3.13). Catalysed by dTDP-4-dehydrorhamnose 3,5-epimerase: KN400_2104, KN400_3513.
4) dTDP-4-dehydro-beta-L-rhamnose <=> dTDP-L-rhamnose. dTDP-L-rhamnose + NADP+ <=> dTDP-4-dehydro-beta-L-rhamnose + NADPH + H+ (R02777, EC 1.1.1.133). Catalysed by dTDP-4-dehydrorhamnose reductase: KN400_2192, rmlD (KN400_2308).

Lipoic acid biosynthesis, plants and bacteria, octanoyl-ACP => dihydrolipoyl-E2/H (module M00881, complete in this genome):
1) Octanoyl-[acp] <=> [Lipoyl-carrier protein E2]-N6-octanoyl-L-lysine. Octanoyl-[acp] + Lipoyl-carrier protein E2 <=> [Lipoyl-carrier protein E2]-N6-octanoyl-L-lysine + Acyl-carrier protein (R12427, EC 2.3.1.181). Catalysed by lipoyl(octanoyl) transferase: lipB (KN400_2383).
2) [Lipoyl-carrier protein E2]-N6-octanoyl-L-lysine <=> Enzyme N6-(dihydrolipoyl)lysine. [Lipoyl-carrier protein E2]-N6-octanoyl-L-lysine + [Fe-S] cluster scaffold protein carrying a [4Fe-4S]2+ cluster + 2 S-Adenosyl-L-methionine + 2 Reduced [2Fe-2S] ferredoxin + 8 H+ <=> Enzyme N6-(dihydrolipoyl)lysine + [Fe-S] cluster scaffold protein + 2 Hydrogen sulfide + 4 Fe2+ + 2 L-Methionine + 2 5'-Deoxyadenosine + 2 Oxidized [2Fe-2S] ferredoxin (R12423, EC 2.8.1.8). Catalysed by lipoyl synthase: lipA (KN400_0348).
3) From the substrate of step 1: Octanoyl-[acp] <=> [Glycine cleavage system H]-N6-octanoyl-L-lysine. Octanoyl-[acp] + Glycine cleavage system H <=> [Glycine cleavage system H]-N6-octanoyl-L-lysine + Acyl-carrier protein (R12428, EC 2.3.1.181). Catalysed by lipoyl(octanoyl) transferase: lipB; lipoyl(octanoyl) transferase: lplA (KN400_0347).
4) [Glycine cleavage system H]-N6-octanoyl-L-lysine <=> Dihydrolipoylprotein. [Glycine cleavage system H]-N6-octanoyl-L-lysine + [Fe-S] cluster scaffold protein carrying a [4Fe-4S]2+ cluster + 2 S-Adenosyl-L-methionine + 2 Reduced [2Fe-2S] ferredoxin + 8 H+ <=> Dihydrolipoylprotein + [Fe-S] cluster scaffold protein + 2 Hydrogen sulfide + 4 Fe2+ + 2 L-Methionine + 2 5'-Deoxyadenosine + 2 Oxidized [2Fe-2S] ferredoxin (R12424, EC 2.8.1.8). Catalysed by lipoyl synthase: lipA.

Proline biosynthesis, glutamate => proline (module M00015, complete in this genome):
1) L-Glutamate <=> L-Glutamyl 5-phosphate. ATP + L-Glutamate <=> ADP + L-Glutamyl 5-phosphate (R00239, EC 2.7.2.11). Catalysed by glutamate 5-kinase: proB (KN400_3149).
2) L-Glutamyl 5-phosphate <=> L-Glutamate 5-semialdehyde. L-Glutamate 5-semialdehyde + Orthophosphate + NADP+ <=> L-Glutamyl 5-phosphate + NADPH + H+ (R03313, EC 1.2.1.41). Catalysed by glutamate-5-semialdehyde dehydrogenase: proA (KN400_3148).
3) L-Glutamate 5-semialdehyde <=> (S)-1-Pyrroline-5-carboxylate. L-Glutamate 5-semialdehyde <=> (S)-1-Pyrroline-5-carboxylate + H2O (R03314). Non-enzymatic.
4) (S)-1-Pyrroline-5-carboxylate <=> L-Proline. L-Proline + NADP+ <=> (S)-1-Pyrroline-5-carboxylate + NADPH + H+ (R01251, EC 1.5.1.2). Catalysed by pyrroline-5-carboxylate reductase: proC (KN400_2487).

Phosphatidylethanolamine (PE) biosynthesis, PA => PS => PE (module M00093, complete in this genome):
1) Phosphatidate <=> CDP-diacylglycerol. CTP + Phosphatidate <=> Diphosphate + CDP-diacylglycerol (R01799, EC 2.7.7.41). Catalysed by phosphatidate cytidylyltransferase: cdsA (KN400_1942).
2) CDP-diacylglycerol <=> Phosphatidylserine. CDP-diacylglycerol + L-Serine <=> CMP + Phosphatidylserine (R01800, EC 2.7.8.8). Catalysed by CDP-diacylglycerol---serine O-phosphatidyltransferase: pssA (KN400_1933).
3) Phosphatidylserine <=> Phosphatidylethanolamine. Phosphatidylserine <=> Phosphatidylethanolamine + CO2 (R02055, EC 4.1.1.65). Catalysed by phosphatidylserine decarboxylase: KN400_1934.

Arginine biosynthesis, ornithine => arginine (module M00844, complete in this genome):
1) Carbamoyl phosphate + L-Ornithine <=> L-Citrulline. Carbamoyl phosphate + L-Ornithine <=> Orthophosphate + L-Citrulline (R01398, EC 2.1.3.3). Catalysed by ornithine carbamoyltransferase: argF (KN400_0128).
2) L-Citrulline + L-Aspartate <=> N-(L-Arginino)succinate. ATP + L-Citrulline + L-Aspartate <=> AMP + Diphosphate + N-(L-Arginino)succinate (R01954, EC 6.3.4.5). Catalysed by argininosuccinate synthase: argG (KN400_0129).
3) N-(L-Arginino)succinate <=> L-Arginine + Fumarate. N-(L-Arginino)succinate <=> Fumarate + L-Arginine (R01086, EC 4.3.2.1). Catalysed by argininosuccinate lyase: argH (KN400_0132).

GDP-Man biosynthesis, Fru-6P => GDP-Man (module M01000, complete in this genome):
1) D-Fructose 6-phosphate <=> D-Mannose 6-phosphate. D-Mannose 6-phosphate <=> D-Fructose 6-phosphate (R00772, EC 5.3.1.8). Catalysed by mannose-6-phosphate isomerase: KN400_2307.
2) D-Mannose 6-phosphate <=> D-Mannose 1-phosphate (R01818, EC 5.4.2.8). Catalysed by mannose-1-phosphate guanylyltransferase / phosphomannomutase: KN400_3184.
3) D-Mannose 1-phosphate <=> GDP-mannose. GTP + D-Mannose 1-phosphate <=> Diphosphate + GDP-mannose (R00885, EC 2.7.7.13). Catalysed by mannose-1-phosphate guanylyltransferase: KN400_1176; mannose-1-phosphate guanylyltransferase / phosphomannomutase: KN400_3184.

Cysteine biosynthesis, serine => cysteine (module M00021, complete in this genome):
1) L-Serine <=> O-Acetyl-L-serine. L-Serine + Acetyl-CoA <=> O-Acetyl-L-serine + CoA (R00586, EC 2.3.1.30). Catalysed by serine O-acetyltransferase: cysE-1 (KN400_2518).
2) O-Acetyl-L-serine + Hydrogen sulfide <=> L-Cysteine. O-Acetyl-L-serine + Hydrogen sulfide <=> L-Cysteine + Acetate (R00897, EC 2.5.1.47). Catalysed by cysteine synthase: cysK (KN400_0524).

Phosphate acetyltransferase-acetate kinase pathway, acetyl-CoA => acetate (module M00579, complete in this genome):
1) Acetyl-CoA <=> Acetyl phosphate. Acetyl-CoA + Orthophosphate <=> CoA + Acetyl phosphate (R00230, EC 2.3.1.8). Catalysed by phosphate acetyltransferase: pta (KN400_2652).
2) Acetyl phosphate <=> Acetate. ATP + Acetate <=> ADP + Acetyl phosphate (R00315, EC 2.7.2.1). Catalysed by acetate kinase: ackA (KN400_2653), KN400_3393.

CAM (Crassulacean acid metabolism), light (module M00169, complete in this genome):
1) (S)-Malate <=> Pyruvate + CO2. (S)-Malate + NADP+ <=> Pyruvate + CO2 + NADPH + H+ (R00216, EC 1.1.1.40). Catalysed by malate dehydrogenase (oxaloacetate-decarboxylating)(NADP+): maeB (KN400_1724).
2) Pyruvate <=> Phosphoenolpyruvate. ATP + Pyruvate + Orthophosphate <=> AMP + Phosphoenolpyruvate + Diphosphate (R00206, EC 2.7.9.1). Catalysed by pyruvate, orthophosphate dikinase: ppdK (KN400_0558).

Proline degradation, proline => glutamate (module M00970, complete in this genome):
1) L-Proline <=> (S)-1-Pyrroline-5-carboxylate. L-Proline + Quinone <=> (S)-1-Pyrroline-5-carboxylate + Hydroquinone (R01253, EC 1.5.5.2). Catalysed by RHH-type transcriptional regulator, proline utilization regulon repressor / proline dehydrogenase / delta 1-pyrroline-5-carboxylate dehydrogenase: putA (KN400_3340).
2) (S)-1-Pyrroline-5-carboxylate <=> L-Glutamate 5-semialdehyde. L-Glutamate 5-semialdehyde <=> (S)-1-Pyrroline-5-carboxylate + H2O (R03314). Non-enzymatic.
3) L-Glutamate 5-semialdehyde <=> L-Glutamate. L-Glutamate 5-semialdehyde + NADP+ + H2O <=> L-Glutamate + NADPH + H+ (R13148, EC 1.2.1.88). Catalysed by RHH-type transcriptional regulator, proline utilization regulon repressor / proline dehydrogenase / delta 1-pyrroline-5-carboxylate dehydrogenase: putA.

GDP-L-Fuc biosynthesis, GDP-Man => GDP-L-Fuc (module M01016, complete in this genome):
1) GDP-mannose <=> GDP-4-dehydro-6-deoxy-D-mannose. GDP-mannose <=> GDP-4-dehydro-6-deoxy-D-mannose + H2O (R00888, EC 4.2.1.47). Catalysed by GDPmannose 4,6-dehydratase: gmd (KN400_0604).
2) GDP-4-dehydro-6-deoxy-D-mannose <=> GDP-L-fucose. GDP-L-fucose + NADP+ <=> GDP-4-dehydro-6-deoxy-D-mannose + NADPH + H+ (R05692, EC 1.1.1.271). Catalysed by GDP-L-fucose synthase: fcl (KN400_0605).

UDP-GlcA/GalA biosynthesis, UDP-Glc => UDP-GlcA => UDP-GalA (module M00999, complete in this genome):
1) UDP-glucose <=> UDP-glucuronate. UDP-glucose + H2O + 2 NAD+ <=> UDP-glucuronate + 2 NADH + 2 H+ (R00286, EC 1.1.1.22). Catalysed by UDPglucose 6-dehydrogenase: ugd (KN400_1839).
2) UDP-glucuronate <=> UDP-D-galacturonate (R01385, EC 5.1.3.6). Catalysed by UDP-glucuronate 4-epimerase: uge (KN400_2187).

UDP-Galf biosynthesis, UDP-Glc => UDP-Galf (module M01004, complete in this genome):
1) UDP-glucose <=> UDP-alpha-D-galactose (R00291, EC 5.1.3.2). Catalysed by UDP-glucose 4-epimerase: galE (KN400_2186), KN400_3459.
2) UDP-alpha-D-galactose <=> UDP-alpha-D-galactofuranose (R00505, EC 5.4.99.9). Catalysed by UDP-galactopyranose mutase: KN400_1537.

Reductive citrate cycle (Arnon-Buchanan cycle) (module M00173, partly present):
1) Acetyl-CoA <=> Pyruvate. Reaction R01196 (korA, vorA, korB, vorB, por), as in the alternative to steps 1-3 of module M00307. Alternatively: Reaction R10866 (por), as in the alternative to steps 1-3 of module M00307.
2) Pyruvate <=> Phosphoenolpyruvate. ATP + Pyruvate + H2O <=> AMP + Phosphoenolpyruvate + Orthophosphate (R00199, EC 2.7.9.2). Catalysed by pyruvate, water dikinase: ppsA (KN400_0783). Alternatively: Reaction R00206 (ppdK), as in step 2 of module M00169.
3) Phosphoenolpyruvate <=> Oxaloacetate. Reaction R00345. No gene is listed for this step.
Alternative to steps 2-3: Pyruvate <=> Oxaloacetate. ATP + Pyruvate + HCO3- <=> ADP + Orthophosphate + Oxaloacetate (R00344, EC 6.4.1.1). Catalysed by pyruvate carboxylase: pyc (KN400_2376).
4) Oxaloacetate <=> (S)-Malate. Reaction R00342 (mdh), as in step 10 of module M00009.
5) (S)-Malate <=> Fumarate. Reaction R01082 (fumB), as in step 9 of module M00009.
6) Fumarate <=> Succinate. Reaction R02164 (frdA, frdB, frdC), as in step 8 of module M00009.
7) Succinate <=> Succinyl-CoA. Reaction R00405 (sucD, sucC), as in step 7 of module M00009.
8) Succinyl-CoA <=> 2-Oxoglutarate. Reaction R01197 (korA, vorA, korB, vorB, korD, vorD, korC, vorC), as in the alternative to steps 4-5 of module M00009.
9) 2-Oxoglutarate <=> Isocitrate. Reaction R00267 (icd), as in step 3 of module M00009.
10) Isocitrate <=> cis-Aconitate. Reaction R01900 (acnA, KN400_2393, acnB), as in step 2 of module M00009.
11) cis-Aconitate <=> Citrate. Reaction R01325 (acnA, KN400_2393, acnB), as in step 2 of module M00009.
12) Citrate <=> (3S)-Citryl-CoA. Reaction R01322. No gene is listed for this step.
13) (3S)-Citryl-CoA <=> Oxaloacetate + Acetyl-CoA. Reaction R00354. No gene is listed for this step.

Tetrahydrofolate biosynthesis, GTP => THF (module M00126, partly present):
1) GTP <=> Formamidopyrimidine nucleoside triphosphate. GTP + H2O <=> Formamidopyrimidine nucleoside triphosphate (R00428, EC 3.5.4.16). Catalysed by GTP cyclohydrolase IB: folE (KN400_0471).
2) Formamidopyrimidine nucleoside triphosphate <=> 2,5-Diaminopyrimidine nucleoside triphosphate. Formamidopyrimidine nucleoside triphosphate + H2O <=> 2,5-Diaminopyrimidine nucleoside triphosphate + Formate (R05046, EC 3.5.4.16). Catalysed by GTP cyclohydrolase IB: folE.
3) 2,5-Diaminopyrimidine nucleoside triphosphate <=> 2,5-Diamino-6-(5'-triphosphoryl-3',4'-trihydroxy-2'-oxopentyl)-amino-4-oxopyrimidine (R05048, EC 3.5.4.16). Catalysed by GTP cyclohydrolase IB: folE.
4) 2,5-Diamino-6-(5'-triphosphoryl-3',4'-trihydroxy-2'-oxopentyl)-amino-4-oxopyrimidine <=> 7,8-Dihydroneopterin 3'-triphosphate. 7,8-Dihydroneopterin 3'-triphosphate + H2O <=> 2,5-Diamino-6-(5'-triphosphoryl-3',4'-trihydroxy-2'-oxopentyl)-amino-4-oxopyrimidine (R04639, EC 3.5.4.16). Catalysed by GTP cyclohydrolase IB: folE.
5) 7,8-Dihydroneopterin 3'-triphosphate <=> Dihydroneopterin phosphate. Reaction R04638. No gene is listed for this step.
6) Dihydroneopterin phosphate <=> 7,8-Dihydroneopterin. Reaction R04621. No gene is listed for this step.
7) 7,8-Dihydroneopterin <=> 6-(Hydroxymethyl)-7,8-dihydropterin. Reaction R03504. No gene is listed for this step.
8) 6-(Hydroxymethyl)-7,8-dihydropterin <=> 6-Hydroxymethyl-7,8-dihydropterin diphosphate. ATP + 6-(Hydroxymethyl)-7,8-dihydropterin <=> AMP + 6-Hydroxymethyl-7,8-dihydropterin diphosphate (R03503, EC 2.7.6.3). Catalysed by 2-amino-4-hydroxy-6-hydroxymethyldihydropteridine diphosphokinase: folK (KN400_2921).
9) From the product of step 7: 6-(Hydroxymethyl)-7,8-dihydropterin <=> Dihydropteroate. 6-(Hydroxymethyl)-7,8-dihydropterin + 4-Aminobenzoate <=> Dihydropteroate + H2O (R03066, EC 2.5.1.15). Catalysed by dihydropteroate synthase: folP (KN400_1831).
10) From the product of step 8: 6-Hydroxymethyl-7,8-dihydropterin diphosphate <=> Dihydropteroate. 6-Hydroxymethyl-7,8-dihydropterin diphosphate + 4-Aminobenzoate <=> Diphosphate + Dihydropteroate (R03067, EC 2.5.1.15). Catalysed by dihydropteroate synthase: folP.
11) Dihydropteroate <=> Dihydrofolate. ATP + Dihydropteroate + L-Glutamate <=> ADP + Orthophosphate + Dihydrofolate (R02237, EC 6.3.2.12, 6.3.2.17). Catalysed by dihydrofolate synthase / folylpolyglutamate synthase: folC (KN400_2311).
